A KEGG organism pathway
Organism: Synechococcus sp. KORDI-49 (Prokaryotes > Bacteria > Cyanobacteriota > Synechococcus)
Projected from a reference pathway through KEGG orthologs, so not all of it need apply to this organism.

[Reactions]
  Succinate <=> Fumarate. Quinone + Succinate <=> Hydroquinone + Fumarate (R02164, EC 1.3.5.1). Catalysed by succinate dehydrogenase flavoprotein subunit: sdhA (KR49_05670); succinate dehydrogenase iron-sulfur subunit: KR49_05675; succinate dehydrogenase cytochrome b subunit: KR49_05665.
  Pyruvate => (S)-2-Acetolactate. (S)-2-Acetolactate + CO2 <=> 2 Pyruvate (R00226, EC 2.2.1.6). Catalysed by acetolactate synthase I/II/III large subunit: KR49_12705; acetolactate synthase I/III small subunit: KR49_05165.

This pathway is Butanoate metabolism - Synechococcus sp. KORDI-49.
KEGG pathway synr00650
Class: Metabolism > Carbohydrate metabolism
